Path2Models BMID000000141999: Reactions with no subsystem (part 5 of 6)
Organism: Pseudomonas stutzeri (strain A1501)
895 reactions and 672 genes.

587. S-adenosyl-L-methionine:fluoride adenosyltransferase, EC 2.5.1.63
   5'-deoxy-5'-fluoroadenosine + L-methionine zwitterion <-> S-adenosyl-L-methionine + fluoride  (intracellular)

588. MNXR23725_i, EC 2.1.1.64
   H(+) + S-adenosyl-L-homocysteine + ubiquinol-10 <-> S-adenosyl-L-methionine + 3-demethylubiquinol-10  (intracellular)
   Genes: MetaCyc_GJER_2319_MONOMER

589. MNXR1632_i, EC 2.1.1.64
   H(+) + S-adenosyl-L-homocysteine + ubiquinol-8 <-> S-adenosyl-L-methionine + 3-demethylubiquinol-8  (intracellular)
   Genes: MetaCyc_GJER_2319_MONOMER

590. MNXR23718_i, EC 2.1.1.64
   H(+) + ubiquinol-7 + S-adenosyl-L-homocysteine <-> S-adenosyl-L-methionine + 3-demethylubiquinol-7  (intracellular)

591. MNXR35271_i, EC 2.1.1.64
   H(+) + S-adenosyl-L-homocysteine + ubiquinol-9 <-> S-adenosyl-L-methionine + 3-demethylubiquinol-9  (intracellular)

592. MNXR13760_i, EC 2.1.1.64
   H(+) + S-adenosyl-L-homocysteine + ubiquinol-6 <-> S-adenosyl-L-methionine + 3-demethylubiquinol-6  (intracellular)
   Genes: MetaCyc_GJER_2319_MONOMER

593. MNXR24845_i, EC 2.1.1.33
   S-adenosyl-L-homocysteine + N7-methylguanine46 in tRNA <-> guanine46 in tRNA + S-adenosyl-L-methionine  (intracellular)
   Genes: MetaCyc_GJER_3977_MONOMER

594. S-adenosyl-L-methionine:tRNA 5-methylaminomethyl-2-thiouridine methyltransferase, EC 2.1.1.61
   H(+) + S-adenosyl-L-homocysteine + tRNA containing 5-methylaminomethyl-2-thiouridylate <-> S-adenosyl-L-methionine + a tRNA containing 5-aminomethyl-2-thiouridine  (intracellular)
   Genes: MetaCyc_GJER_2670_MONOMER or MetaCyc_GJER_2299_MONOMER

595. MNXR710_i, EC 2.1.1.163
   H(+) + S-adenosyl-L-homocysteine + menaquinol-8 <-> S-adenosyl-L-methionine + 2-demethylmenaquinol-8  (intracellular)
   Genes: MetaCyc_GJER_340_MONOMER or MetaCyc_GJER_3909_MONOMER

596. MNXR49860_i, EC 2.8.1.-
   H(+) + S-adenosyl-L-homocysteine + 5'-deoxyadenosine + L-methionine zwitterion + an unsulfurated sulfur acceptor + 2-methylthio-N-6-isopentyl adenosine-37 tRNA <-> 2 S-adenosyl-L-methionine + N-6-isopentyl adenosine-37 tRNA + S-sulfanyl-[acceptor]  (intracellular)
   Genes: MetaCyc_GJER_3756_MONOMER

597. MNXR62633_i, EC 2.8.1.7
   H(+) + L-cysteine zwitterion + a sulfur acceptor <-> L-alanine zwitterion + S-sulfanyl-[acceptor]  (intracellular)
   Genes: MetaCyc_GJER_3037_MONOMER

598. MNXR24150_i, EC 4.4.1.-
   H2O + 3-sulfino-L-alanine <-> L-alanine zwitterion + HSO(3)(-)  (intracellular)
   Genes: MetaCyc_GJER_2835_MONOMER

599. MNXR49832_i, EC 2.8.1.7
   L-cysteine zwitterion + a [ThiI sulfur-carrier protein]-L-cysteine <-> a [ThiI sulfur-carrier protein]-S-sulfanylcysteine + L-alanine zwitterion  (intracellular)
   Genes: MetaCyc_GJER_3037_MONOMER

600. MNXR24016_i
   a ThiI sulfur-carrier protein + AMP + a thiocarboxy-adenylated-[ThiS-Protein] <-> a [ThiI sulfur-carrier protein]-S-sulfanylcysteine + a carboxy-adenylated-[ThiS sulfur-carrier protein]  (intracellular)

601. MNXR23192_i
   H(+) + HSO(3)(-) <-> HSO(3)(-)  (intracellular)

602. MNXR63944_i, EC 2.8.1.-
   H(+) + thioredoxin disulfide + HSO(3)(-) + hydrogen sulfide <-> thioredoxin + trioxidosulfanidosulfate(1-)  (intracellular)
   Genes: MetaCyc_GJER_1303_MONOMER or MetaCyc_GJER_3794_MONOMER

603. MNXR63596_i, EC 1.8.4.11
   thioredoxin + a protein-L-methionine-(S)-S-oxide <-> thioredoxin disulfide + H2O + L-methionine zwitterion  (intracellular)
   Genes: MetaCyc_GJER_3851_MONOMER

604. MNXR61474_i, EC 1.8.4.12
   thioredoxin + a protein-L-methionine-(R)-S-oxide <-> thioredoxin disulfide + H2O + L-methionine zwitterion  (intracellular)
   Genes: MetaCyc_GJER_2532_MONOMER or MetaCyc_GJER_3851_MONOMER

605. MNXR24120_i, EC 2.4.99.17
   2 H(+) + an epoxyqueuosine34 in tRNA + adenine + L-methionine zwitterion <-> a 7-aminomethyl-7-deazaguanosine34 in tRNA + S-adenosyl-L-methionine  (intracellular)
   Genes: MetaCyc_GJER_3047_MONOMER

606. MNXR63854_i, EC 2.4.2.29
   7-ammoniomethyl-7-deazaguanine + a guanine34 in tRNA <-> a 7-aminomethyl-7-deazaguanosine34 in tRNA + guanine  (intracellular)
   Genes: MetaCyc_GJER_3046_MONOMER

607. MNXR62085_i, EC 2.4.2.29
   H(+) + queuine + a guanine34 in tRNA <-> guanine + queuosine at position 34 of a tRNA  (intracellular)
   Genes: MetaCyc_GJER_3046_MONOMER

608. MNXR49556_i
   an epoxyqueuosine34 in tRNA <-> queuosine at position 34 of a tRNA  (intracellular)
   Genes: MetaCyc_GJER_3669_MONOMER

609. MNXR24172_i, EC 3.2.2.1
   H2O + guanosine <-> aldehydo-D-ribose + guanine  (intracellular)

610. MNXR24255_i
   beta-D-ribose <-> aldehydo-D-ribose  (intracellular)

611. MNXR20082_i, EC 3.2.2.7
   H2O + adenosine <-> adenine + aldehydo-D-ribose  (intracellular)

612. MNXR6175_i, EC 3.2.2.3
   H2O + uridine <-> uracil + aldehydo-D-ribose  (intracellular)

613. MNXR22786_i
   H(+) + ribose-1-arsenate + dihydrolipoate <-> lipoate + aldehydo-D-ribose + arsenite(1-)  (intracellular)
   Genes: MetaCyc_GJER_236_MONOMER or MetaCyc_GJER_240_MONOMER or MetaCyc_GJER_1305_MONOMER or MetaCyc_GJER_2820_MONOMER

614. MNXR5507_i, EC 3.2.2.-
   H2O + cytidine <-> aldehydo-D-ribose + cytosine  (intracellular)

615. MNXR24028_i, EC 1.20.4.1
   H2O + arsenite(1-) + an oxidized glutaredoxin <-> a reduced glutaredoxin + arsenate(2-)  (intracellular)
   Genes: MetaCyc_GJER_236_MONOMER or MetaCyc_GJER_240_MONOMER or MetaCyc_GJER_1305_MONOMER or MetaCyc_GJER_2820_MONOMER

616. MNXR20655_i, EC 1.8.4.-
   2 glutathione + an oxidized glutaredoxin <-> glutathione disulfide(2-) + a reduced glutaredoxin  (intracellular)

617. MNXR37677_i, EC 2.4.2.1
   purine ribonucleoside + arsenate(2-) <-> ribose-1-arsenate + purine nucleobase  (intracellular)
   Genes: MetaCyc_GJER_1737_MONOMER

618. RXN-14029
   a purine 2'-deoxyribonucleoside: + phosphate <-> purine nucleobase + 2-deoxy-alpha-D-ribose 1-phosphate(2-)  (intracellular)
   Genes: MetaCyc_GJER_1737_MONOMER

619. MNXR37237_i, EC 2.4.2.1
   purine ribonucleoside + phosphate <-> alpha-D-ribose 1-phosphate(2-) + purine nucleobase  (intracellular)
   Genes: MetaCyc_GJER_1737_MONOMER

620. MNXR24137_i, EC 3.2.2.27
   uracil + an AP(apurinic or apyrimidinic) site created by glycosylic bond cleavage <-> a DNA with uracil  (intracellular)
   Genes: MetaCyc_GJER_206_MONOMER or MetaCyc_GJER_1216_MONOMER

621. MNXR21667_i, EC 2.4.2.1
   5'-chloro-5'-deoxyadenosine + phosphate <-> 5-chloro-5-deoxyribose 1-phosphate + adenine  (intracellular)
   Genes: MetaCyc_GJER_1737_MONOMER

622. MNXR21687_i, EC 2.4.2.1
   5'-deoxy-5'-fluoroadenosine + phosphate <-> 5-fluoro-5-deoxy-D-ribose-1-phosphate + adenine  (intracellular)
   Genes: MetaCyc_GJER_1737_MONOMER

623. MNXR49698_i, EC 2.1.1.-
   S-adenosyl-L-homocysteine + a methylated methyl acceptor <-> S-adenosyl-L-methionine + a demethylated methyl acceptor  (intracellular)

624. MNXR57399_i, EC 2.1.1.189
   H(+) + 5-methyluracil747 in 23S rRNA + S-adenosyl-L-homocysteine <-> uracil747 in 23S rRNA + S-adenosyl-L-methionine  (intracellular)
   Genes: MetaCyc_GJER_2665_MONOMER

625. MNXR57541_i, EC 2.1.1.221
   H(+) + S-adenosyl-L-homocysteine + N1-methylguanine9 in tRNA <-> guanine9 in tRNA + S-adenosyl-L-methionine  (intracellular)
   Genes: MetaCyc_GJER_1193_MONOMER

626. MNXR57540_i, EC 2.1.1.228
   H(+) + S-adenosyl-L-homocysteine + N1-methylguanine37 in tRNA <-> guanine37 in tRNA + S-adenosyl-L-methionine  (intracellular)
   Genes: MetaCyc_GJER_1193_MONOMER

627. MNXR62389_i, EC 2.1.1.197
   S-adenosyl-L-homocysteine + malonyl-CoA methyl ester <-> S-adenosyl-L-methionine + malonyl-CoA  (intracellular)

628. MNXR63875_i, EC 6.4.1.2
   a biotinylated [BCCP dimer] + malonyl-CoA <-> a carboxylated-biotinylated [BCCP dimer] + acetyl-CoA(4-)  (intracellular)
   Genes: MetaCyc_GJER_186_MONOMER or MetaCyc_GJER_1552_MONOMER or MetaCyc_GJER_1779_MONOMER or MetaCyc_GJER_3268_MONOMER or MetaCyc_GJER_3269_MONOMER

629. MNXR22346_i, EC 3.1.2.-
   H2O + 3-[(3aS,4S,5R,7aS)-5-hydroxy-7a-methyl-1-oxo-octahydro-1H-inden-4-yl]-3-oxopropanoyl-CoA <-> H(+) + 3-[(3aS,4S,5R,7aS)-5-hydroxy-7a-methyl-1-oxo-octahydro-1H-indene-4-carboxylate + acetyl-CoA(4-)  (intracellular)

630. MNXR61978_i, EC 2.3.1.48
   acetyl-CoA(4-) + MNXM94345_i <-> an acetylated histone + CoA  (intracellular)
   Genes: MetaCyc_GJER_3730_MONOMER

631. MNXR19964_i, EC 3.5.1.98
   N(6)-acetyl-L-lysine zwitterion + a deacetylated histone <-> an acetylated histone  (intracellular)
   Genes: MetaCyc_GJER_883_MONOMER

632. MNXR63213_i, EC 2.3.1.174
   CoA + 3-oxoadipyl-CoA(5-) <-> acetyl-CoA(4-) + succinyl-CoA  (intracellular)
   Genes: MetaCyc_GJER_1256_MONOMER

633. MNXR61879_i, EC 2.3.1.109
   H(+) + CoA + N(2)-(3-carboxylatopropionyl)-L-arginine(1-) <-> L-argininium(1+) + succinyl-CoA  (intracellular)

634. MNXR64196_i, EC 2.3.1.117
   H2O + (S)-2,3,4,5-tetrahydrodipicolinate(2-) + succinyl-CoA <-> CoA + L-2-succinylamino-6-oxoheptanedioate(3-)  (intracellular)
   Genes: MetaCyc_GJER_2834_MONOMER

635. MNXR64187_i, EC 6.2.1.5
   ADP + phosphate + succinyl-CoA <-> CoA + succinate(2-) + ATP  (intracellular)
   Genes: MetaCyc_GJER_1877_MONOMER or MetaCyc_GJER_1878_MONOMER

636. MNXR62144_i, EC 2.8.3.6
   succinate(2-) + 4-methyl-3-oxoadipyl-CoA <-> 4-methyl-3-oxoadipate + succinyl-CoA  (intracellular)
   Genes: MetaCyc_GJER_1254_MONOMER or MetaCyc_GJER_1255_MONOMER

637. MNXR61631_i, EC 2.8.3.6
   3-oxoadipate + succinyl-CoA <-> 3-oxoadipyl-CoA(5-) + succinate(2-)  (intracellular)
   Genes: MetaCyc_GJER_1254_MONOMER or MetaCyc_GJER_1255_MONOMER

638. MNXR62627_i, EC 2.3.1.16
   CoA + 3-oxohexanoyl-CoA <-> acetyl-CoA(4-) + butanoyl-CoA  (intracellular)
   Genes: MetaCyc_GJER_1915_MONOMER or MetaCyc_GJER_1726_MONOMER

639. MNXR22325_i, EC 2.3.1.16
   CoA + 3,22-dioxochol-4-en-24-oyl-CoA <-> acetyl-CoA(4-) + 3-oxo-23,24-bisnorchol-4-en-22-oyl-CoA  (intracellular)
   Genes: MetaCyc_GJER_1256_MONOMER or MetaCyc_GJER_1915_MONOMER or MetaCyc_GJER_1726_MONOMER

640. MNXR61995_i, EC 2.3.1.16
   CoA + 3-oxo-fatty acyl-CoA(4-) <-> acetyl-CoA(4-) + a 2,3,4-saturated fatty acyl CoA  (intracellular)
   Genes: MetaCyc_GJER_1256_MONOMER or MetaCyc_GJER_1915_MONOMER or MetaCyc_GJER_2498_MONOMER or MetaCyc_GJER_1726_MONOMER

641. MNXR63113_i, EC 2.3.1.16
   CoA + 3-oxodecanoyl-CoA <-> acetyl-CoA(4-) + octanoyl-CoA(4-)  (intracellular)
   Genes: MetaCyc_GJER_1256_MONOMER or MetaCyc_GJER_1915_MONOMER

642. MNXR21332_i, EC 2.3.1.16
   CoA + 4-hydroxybenzoyl-acetyl-CoA <-> acetyl-CoA(4-) + 4-hydroxybenzoyl-CoA(4-)  (intracellular)
   Genes: MetaCyc_GJER_1256_MONOMER or MetaCyc_GJER_1915_MONOMER or MetaCyc_GJER_1726_MONOMER

643. MNXR62625_i, EC 2.3.1.9
   CoA + β-ketovaleryl-CoA <-> acetyl-CoA(4-) + propanoyl-CoA  (intracellular)
   Genes: MetaCyc_GJER_684_MONOMER or MetaCyc_GJER_3214_MONOMER

644. MNXR63834_i, EC 2.3.1.176
   CoA + 3α,7α-dihydroxy-24-oxo-5β-cholestanoyl CoA <-> chenodeoxycholoyl-CoA + propanoyl-CoA  (intracellular)
   Genes: MetaCyc_GJER_1915_MONOMER

645. MNXR61505_i, EC 2.3.1.176
   CoA + 3alpha,7alpha,12alpha-trihydroxy-24-oxo-5beta-cholestan-26-oyl-CoA(4-) <-> choloyl-CoA + propanoyl-CoA  (intracellular)
   Genes: MetaCyc_GJER_1915_MONOMER

646. MNXR61478_i, EC 2.3.3.5
   H2O + oxaloacetate + propanoyl-CoA <-> H(+) + CoA + (2S,3S)-2-methylcitrate(3-)  (intracellular)
   Genes: MetaCyc_GJER_2033_MONOMER

647. MNXR62028_i, EC 2.3.1.9
   CoA + 2-methylacetoacetyl-CoA(4-) <-> acetyl-CoA(4-) + propanoyl-CoA  (intracellular)
   Genes: MetaCyc_GJER_684_MONOMER or MetaCyc_GJER_3214_MONOMER

648. MNXR62082_i, EC 2.3.1.-
   phosphate + propanoyl-CoA <-> CoA + propanoyl phosphate  (intracellular)
   Genes: MetaCyc_GJER_1126_MONOMER

649. MNXR61996_i, EC 2.3.1.-
   formate + propanoyl-CoA <-> CoA + 2-oxobutanoate  (intracellular)

650. MNXR61851_i, EC 2.3.1.9
   CoA + acetoacetyl-CoA <-> 2 acetyl-CoA(4-)  (intracellular)
   Genes: MetaCyc_GJER_684_MONOMER or MetaCyc_GJER_3214_MONOMER

651. MNXR61623_i, EC 2.8.3.9
   acetoacetate + butanoyl-CoA <-> butyrate + acetoacetyl-CoA  (intracellular)

652. MNXR20180_i, EC 1.3.8.1
   crotonoyl-CoA(4-) + a reduced electron-transfer flavoprotein <-> an oxidized electron-transfer flavoprotein + butanoyl-CoA  (intracellular)

653. MNXR63858_i, EC 1.3.8.4
   an oxidized electron-transfer flavoprotein + isovaleryl-CoA <-> a reduced electron-transfer flavoprotein + 3-methylcrotonyl-CoA  (intracellular)
   Genes: MetaCyc_GJER_144_MONOMER or MetaCyc_GJER_3207_MONOMER

654. MNXR62017_i, EC 2.3.1.39
   H(+) + holo-[acyl-carrier protein] + malonyl-CoA <-> CoA + a malonyl-[acp]  (intracellular)
   Genes: MetaCyc_GJER_621_MONOMER or MetaCyc_GJER_2618_MONOMER or MetaCyc_GJER_4109_MONOMER or MetaCyc_GJER_1119_MONOMER or MetaCyc_GJER_3205_MONOMER

655. MNXR47463_i, EC 2.3.1.41
   CO(2) + an acetoacetyl-[acp] + holo-[acyl-carrier protein] <-> acetyl-[acyl-carrier protein] + a malonyl-[acp]  (intracellular)
   Genes: MetaCyc_GJER_621_MONOMER or MetaCyc_GJER_2837_MONOMER or MetaCyc_GJER_1119_MONOMER or MetaCyc_GJER_3205_MONOMER

656. MNXR63793_i, EC 2.3.1.41
   H(+) + a hexanoyl-[acp] + malonyl-CoA <-> CoA + CO(2) + a 3-oxo-octanoyl-[acp]  (intracellular)
   Genes: MetaCyc_GJER_621_MONOMER or MetaCyc_GJER_1119_MONOMER or MetaCyc_GJER_1891_MONOMER or MetaCyc_GJER_2615_MONOMER or MetaCyc_GJER_3205_MONOMER

657. MNXR23868_i, EC 1.1.1.100
   H(+) + NADPH + a 3-oxo-octanoyl-[acp] <-> a (R)-3-hydroxyoctanoyl-[acp] + NADP(+)  (intracellular)
   Genes: MetaCyc_GJER_621_MONOMER or MetaCyc_GJER_685_MONOMER

658. MNXR20007_i, EC 4.2.1.59
   H2O + a trans oct-2-enoyl-[acp] <-> a (R)-3-hydroxyoctanoyl-[acp]  (intracellular)
   Genes: MetaCyc_GJER_621_MONOMER

659. MNXR23866_i, EC 1.3.1.39
   H(+) + NADPH + a trans hex-2-enoyl-[acp] <-> NADP(+) + a hexanoyl-[acp]  (intracellular)
   Genes: MetaCyc_GJER_621_MONOMER

660. MNXR23949_i, EC 1.3.1.9
   H(+) + NADH(2-) + a trans hex-2-enoyl-[acp] <-> a hexanoyl-[acp] + NAD(+)  (intracellular)

661. MNXR62414_i, EC 1.2.1.3
   2 H(+) + NADH(2-) + (2-trans-6-trans)-farnesoate <-> (2E,6E)-farnesal + H2O + NAD(+)  (intracellular)
   Genes: MetaCyc_GJER_3100_MONOMER or MetaCyc_GJER_3172_MONOMER

662. RXN66-479
   phytenal: C20H38O + NAD(+) + H2O <-> phytenate: C20H37O2 + NADH(2-) + 2 H(+)  (intracellular)

663. MNXR23951_i, EC 1.3.1.9
   H(+) + NADH(2-) + a trans-Δ2-decenoyl-[acp] <-> a decanoyl-[acp] + NAD(+)  (intracellular)

664. MNXR23872_i, EC 1.3.1.39
   H(+) + NADPH + a trans-Δ2-decenoyl-[acp] <-> NADP(+) + a decanoyl-[acp]  (intracellular)
   Genes: MetaCyc_GJER_621_MONOMER

665. MNXR23869_i, EC 1.3.1.39
   H(+) + NADPH + a trans oct-2-enoyl-[acp] <-> NADP(+) + an octanoyl-[acp]  (intracellular)
   Genes: MetaCyc_GJER_621_MONOMER

666. MNXR23950_i, EC 1.3.1.9
   H(+) + NADH(2-) + a trans oct-2-enoyl-[acp] <-> an octanoyl-[acp] + NAD(+)  (intracellular)

667. MNXR23948_i, EC 1.3.1.9
   H(+) + NADH(2-) + a crotonyl-[acp] <-> a butyryl-[acp] + NAD(+)  (intracellular)

668. MNXR23862_i, EC 1.3.1.39
   H(+) + NADPH + a crotonyl-[acp] <-> NADP(+) + a butyryl-[acp]  (intracellular)
   Genes: MetaCyc_GJER_621_MONOMER or MetaCyc_GJER_1119_MONOMER or MetaCyc_GJER_3205_MONOMER

669. MNXR62989_i, EC 1.1.1.100
   H(+) + NADPH + 3-oxo-docosapentaenoyl-CoA <-> NADP(+) + 3-hydroxy-docosapentaenoyl-CoA  (intracellular)
   Genes: MetaCyc_GJER_685_MONOMER or MetaCyc_GJER_2617_MONOMER or MetaCyc_GJER_3143_MONOMER

670. MNXR62733_i, EC 1.1.1.100
   H(+) + NADPH + 3-oxo-eicosatrienoyl-CoA <-> NADP(+) + 3-hydroxy-eicosatrienoyl-CoA  (intracellular)
   Genes: MetaCyc_GJER_685_MONOMER or MetaCyc_GJER_2617_MONOMER or MetaCyc_GJER_3143_MONOMER

671. MNXR20969_i, EC 1.1.1.100
   H(+) + a 3-oxo-cis-Δ9-hexadecenoyl-[acp] + NADPH <-> a 3R-hydroxy cis Δ9-hexadecenoyl-[acp] + NADP(+)  (intracellular)
   Genes: MetaCyc_GJER_2617_MONOMER or MetaCyc_GJER_3143_MONOMER

672. MNXR20970_i, EC 4.2.1.59
   a 3R-hydroxy cis Δ9-hexadecenoyl-[acp] <-> a trans-Δ3-cis-Δ9-hexadecenoyl-[acp] + H2O  (intracellular)

673. MNXR64056_i, EC 1.1.1.100
   H(+) + a cis,cis-delta7,25-3-oxo-C44:2-[acp] + NADPH <-> a cis,cis-delta7,25-3-hydroxyC44:2-[acp] + NADP(+)  (intracellular)
   Genes: MetaCyc_GJER_685_MONOMER or MetaCyc_GJER_2617_MONOMER or MetaCyc_GJER_3143_MONOMER

674. MNXR64017_i, EC 1.1.1.100
   H(+) + a cis,cis-delta15,33-3-oxo-C52:2-[acp] + NADPH <-> a cis,cis-delta15,33-3-hydroxy C52:2-[acp] + NADP(+)  (intracellular)
   Genes: MetaCyc_GJER_685_MONOMER or MetaCyc_GJER_2617_MONOMER or MetaCyc_GJER_3143_MONOMER

675. MNXR64024_i, EC 1.1.1.100
   H(+) + a cis,cis-delta5,23-3-oxo-C42:2-[acp] + NADPH <-> a cis,cis-delta5,23-3-hydroxyC42:2-[acp] + NADP(+)  (intracellular)
   Genes: MetaCyc_GJER_685_MONOMER or MetaCyc_GJER_2617_MONOMER or MetaCyc_GJER_3143_MONOMER

676. MNXR21510_i, EC 1.1.1.100
   H(+) + a 3-oxo-pimelyl-[acp] methyl ester + NADPH <-> a 3R-hydroxypimelyl-[acp] methyl ester + NADP(+)  (intracellular)
   Genes: MetaCyc_GJER_685_MONOMER

677. MNXR21511_i, EC 4.2.1.59
   a 3R-hydroxypimelyl-[acp] methyl ester <-> an enoylpimelyl-[acp] methyl ester + H2O  (intracellular)

678. MNXR64040_i, EC 1.1.1.100
   H(+) + a cis,cis-delta7,19-3-oxo-C38:2-[acp] + NADPH <-> a cis,cis-delta7,19-3-hydroxyC38:2-[acp] + NADP(+)  (intracellular)
   Genes: MetaCyc_GJER_685_MONOMER or MetaCyc_GJER_2617_MONOMER or MetaCyc_GJER_3143_MONOMER

679. MNXR64074_i, EC 1.1.1.100
   H(+) + a cis,cis-delta21,39-3-oxo-C58:2-[acp] + NADPH <-> a cis,cis-delta21,39-3-hydroxyC58:2-[acp] + NADP(+)  (intracellular)
   Genes: MetaCyc_GJER_685_MONOMER or MetaCyc_GJER_2617_MONOMER or MetaCyc_GJER_3143_MONOMER

680. MNXR64085_i, EC 1.1.1.100
   H(+) + a cis,cis-delta11,29-3-oxo-C48:2-[acp] + NADPH <-> a cis,cis-delta11,29-3-hydroxy C48:2-[acp] + NADP(+)  (intracellular)
   Genes: MetaCyc_GJER_685_MONOMER or MetaCyc_GJER_2617_MONOMER or MetaCyc_GJER_3143_MONOMER

681. MNXR64091_i, EC 1.1.1.100
   H(+) + a cis,cis-delta19,31-3-oxo-C50:2-[acp] + NADPH <-> a cis,cis-delta19,31-3-hydroxyC50:2-[acp] + NADP(+)  (intracellular)
   Genes: MetaCyc_GJER_685_MONOMER or MetaCyc_GJER_2617_MONOMER or MetaCyc_GJER_3143_MONOMER

682. MNXR20965_i, EC 1.1.1.100
   H(+) + a 3-oxo-cis-Δ7-tetradecenoyl-[acp] + NADPH <-> a 3R-hydroxy cis Δ7-tetradecenoyl-[acp] + NADP(+)  (intracellular)
   Genes: MetaCyc_GJER_685_MONOMER or MetaCyc_GJER_2617_MONOMER or MetaCyc_GJER_3143_MONOMER

683. MNXR20966_i, EC 4.2.1.59
   a 3R-hydroxy cis Δ7-tetradecenoyl-[acp] <-> a trans-Δ3-cis-Δ7-tetradecenoyl-[acp] + H2O  (intracellular)

684. MNXR23892_i, EC 1.1.1.100
   H(+) + a 3-oxo-cis-vaccenoyl-[acp] + NADPH <-> a (R)-3-hydroxy-cis-vaccenoyl-[acp] + NADP(+)  (intracellular)
   Genes: MetaCyc_GJER_685_MONOMER

685. MNXR23893_i, EC 4.2.1.59
   a (R)-3-hydroxy-cis-vaccenoyl-[acp] <-> a cis-vaccen-2-enoyl-[acp] + H2O  (intracellular)

686. MNXR37188_i, EC 1.1.1.57
   H(+) + NADH(2-) + keto-D-fructuronate <-> D-mannonate + NAD(+)  (intracellular)
   Genes: MetaCyc_GJER_2191_MONOMER

687. MNXR26379_i, EC 1.17.1.4
   2 H(+) + NADH(2-) + urate <-> 9H-xanthine + H2O + NAD(+)  (intracellular)
   Genes: MetaCyc_GJER_3076_MONOMER or MetaCyc_GJER_3077_MONOMER

688. MNXR9877_i, EC 3.6.1.18, 3.6.1.22, 3.6.1.9
   2 H(+) + AMP + NMNH <-> NADH(2-) + H2O  (intracellular)
   Genes: MetaCyc_GJER_2242_MONOMER

689. MNXR62335_i, EC 1.1.5.6
   H(+) + an electron-transfer-related quinone + formate <-> CO(2) + an electron-transfer-related quinol  (intracellular)
   Genes: MetaCyc_GJER_164_MONOMER or MetaCyc_GJER_165_MONOMER or MetaCyc_GJER_2155_MONOMER or MetaCyc_GJER_2156_MONOMER

690. MNXR22886_i, EC 4.1.1.72
   H(+) + 3-methyl-2-oxobutanoate <-> CO(2) + isobutyraldehyde  (intracellular)

691. MNXR57388_i, EC 2.1.1.173
   H(+) + N2-methylguanine2445 in 23S rRNA + S-adenosyl-L-homocysteine <-> guanine2445 in 23S rRNA + S-adenosyl-L-methionine  (intracellular)
   Genes: MetaCyc_GJER_2384_MONOMER

692. MNXR19361_i, EC 2.1.1.77
   H(+) + S-adenosyl-L-homocysteine + a protein L-β-isoaspartate α-methyl ester <-> S-adenosyl-L-methionine + a [protein]-L-β-isoaspartate  (intracellular)
   Genes: MetaCyc_GJER_2661_MONOMER or MetaCyc_GJER_1568_MONOMER

693. MNXR64212_i, EC 2.1.1.35
   H(+) + S-adenosyl-L-homocysteine + a tRNA containing 5-methyluridine54 <-> S-adenosyl-L-methionine + a tRNA uridine54  (intracellular)
   Genes: MetaCyc_GJER_920_MONOMER

694. 2'-Deoxyribonucleoside triphosphate:oxydized-thioredoxin 2'-oxidoreductase, EC 1.17.4.2
   thioredoxin + ribonucleoside triphosphate <-> thioredoxin disulfide + H2O + 2'-deoxyribonucleoside triphosphate  (intracellular)
   Genes: MetaCyc_GJER_109_MONOMER or MetaCyc_GJER_110_MONOMER or MetaCyc_GJER_266_MONOMER or MetaCyc_GJER_3991_MONOMER or MetaCyc_GJER_3504_MONOMER

695. MNXR64198_i
   thioredoxin <-> thioredoxin disulfide + 2 e(-)  (intracellular)

696. 2'-Deoxyribonucleoside diphosphate:oxidized-thioredoxin 2'-oxidoreductase, EC 1.17.4.1
   thioredoxin + ribonucleoside diphosphate <-> thioredoxin disulfide + H2O + 2'-deoxyribonucleoside diphosphate  (intracellular)
   Genes: MetaCyc_GJER_109_MONOMER or MetaCyc_GJER_110_MONOMER or MetaCyc_GJER_266_MONOMER or MetaCyc_GJER_3991_MONOMER or MetaCyc_GJER_1635_MONOMER or MetaCyc_GJER_1636_MONOMER

697. MNXR63511_i, EC 1.97.1.-
   tetrathionate(2-) + AH2 <-> 2 trioxidosulfanidosulfate(1-) + an oxidized electron acceptor  (intracellular)
   Genes: MetaCyc_GJER_3688_MONOMER or MetaCyc_GJER_3689_MONOMER or MetaCyc_GJER_3690_MONOMER

698. MNXR63686_i, EC 1.1.1.-
   H(+) + 2-dehydro-L-idonate + AH2 <-> L-sorbosone 2,6-lactone + H2O + an oxidized electron acceptor  (intracellular)
   Genes: MetaCyc_GJER_366_MONOMER or MetaCyc_GJER_1094_MONOMER or MetaCyc_GJER_3582_MONOMER

699. MNXR63616_i
   L-xylo-hexos-2-ulose <-> L-sorbosone 2,6-lactone  (intracellular)

700. MNXR63618_i
   H(+) + ascorbate + AH2 <-> L-sorbosone 1,4-lactone + an oxidized electron acceptor  (intracellular)
   Genes: MetaCyc_GJER_366_MONOMER or MetaCyc_GJER_1094_MONOMER or MetaCyc_GJER_3582_MONOMER

701. MNXR63617_i
   L-xylo-hexos-2-ulose <-> L-sorbosone 1,4-lactone  (intracellular)

702. donor:hydrogen-peroxide oxidoreductase, EC 1.11.1.16, 1.11.1.21, 1.11.1.7
   2 H2O + an oxidized electron acceptor <-> hydrogen peroxide + AH2  (intracellular)
   Genes: MetaCyc_GJER_92_MONOMER or MetaCyc_GJER_812_MONOMER or MetaCyc_GJER_1628_MONOMER or MetaCyc_GJER_3235_MONOMER or MetaCyc_GJER_3563_MONOMER

703. MNXR63946_i
   H(+) + H2O + (Z)-3-aminoacrylate + an oxidized electron acceptor <-> AH2 + (Z)-3-aminoperacrylic acid  (intracellular)
   Genes: MetaCyc_GJER_3594_MONOMER

704. L-sorbose:acceptor 1-oxidoreductase, EC 1.1.99.32
   AH2 + L-xylo-hexos-2-ulose <-> L-sorbopyranose + an oxidized electron acceptor  (intracellular)
   Genes: MetaCyc_GJER_612_MONOMER

705. D-Sorbitol:(acceptor) 1-oxidoreductase, EC 1.1.99.21
   AH2 + L-sorbopyranose <-> D-glucitol + an oxidized electron acceptor  (intracellular)
   Genes: MetaCyc_GJER_453_MONOMER

706. MNXR62777_i, EC 1.3.99.-
   H(+) + AH2 + N-methylmyosmine <-> (S)-nicotine + an oxidized electron acceptor  (intracellular)

707. MNXR62780_i
   H2O + an oxidized electron acceptor + 4-oxo-4-(pyridin-3-yl)butanoate <-> AH2 + 4-(6-hydroxypyridin-3-yl)-4-oxobutanoate  (intracellular)

708. Isoquinoline:acceptor 1-oxidoreductase (hydroxylating), EC 1.3.99.16
   H2O + isoquinoline + an oxidized electron acceptor <-> AH2 + isoquinolin-1(2H)-one  (intracellular)
   Genes: MetaCyc_GJER_454_MONOMER or MetaCyc_GJER_455_MONOMER

709. MNXR21811_i, EC 1.8.99.1
   3 H2O + [DsrC] persulfide <-> HSO(3)(-) + a DsrC protein with an intramolecular disulfide bond  (intracellular)
   Genes: MetaCyc_GJER_2231_MONOMER

710. MNXR21792_i
   a DsrC protein with an intramolecular disulfide bond <-> a DsrC sulfur carrier protein  (intracellular)

711. MNXR21790_i, EC 1.8.99.1
   3 H2O + [DsrC] persulfide <-> HSO(3)(-) + a DsrC sulfur carrier protein  (intracellular)
   Genes: MetaCyc_GJER_2231_MONOMER

712. MNXR61880_i, EC 2.3.2.8
   protein polypeptide chain + Arg-tRNA(Arg) <-> tRNA(Arg) + a [protein]-L-arginine  (intracellular)
   Genes: MetaCyc_GJER_2291_MONOMER

713. L-Leucyl-tRNA:protein leucyltransferase, EC 2.3.2.6
   Leu-tRNA(Leu) + protein polypeptide chain <-> L-leucyl-protein + polynucleotide  (intracellular)
   Genes: MetaCyc_GJER_2290_MONOMER

714. MNXR63853_i
   polynucleotide <-> tRNA containing 5,6-dihydrouridine  (intracellular)
   Genes: MetaCyc_GJER_1660_MONOMER

715. MNXR61669_i, EC 3.1.31.1
   H2O + polynucleotide <-> a 3' phosphooligonucleotide + nucleoside 3'-phosphate  (intracellular)
   Genes: MetaCyc_GJER_4095_MONOMER

716. MNXR61660_i, EC 3.1.27.1, 3.1.27.5
   RNA + H2O <-> a 3' phosphooligonucleotide + nucleoside 3'-phosphate  (intracellular)
   Genes: MetaCyc_GJER_1200_MONOMER or MetaCyc_GJER_2819_MONOMER

717. MNXR63935_i, EC 2.5.1.75
   Dimethylallyl diphosphate + polynucleotide <-> diphosphate(3-) + a tRNA containing N6-dimethylallyladenosine  (intracellular)
   Genes: MetaCyc_GJER_3664_MONOMER

718. diphosphate phosphohydrolase, EC 3.6.1.1
   H(+) + 2 phosphate <-> diphosphate(3-) + H2O  (intracellular)
   Genes: MetaCyc_GJER_3681_MONOMER

719. MNXR63945_i, EC 3.1.7.2
   H(+) + diphosphate(3-) + GTP <-> H(+) + guanosine 3'-diphosphate 5'-triphosphate + H2O  (intracellular)
   Genes: MetaCyc_GJER_459_MONOMER

720. MNXR20784_i, EC 6.3.4.5
   H(+) + canavaninosuccinate + diphosphate(3-) + AMP <-> O-ureidohomoserine + ATP + L-aspartate(1-)  (intracellular)
   Genes: MetaCyc_GJER_1203_MONOMER

721. MNXR55232_i
   2-Amino-4-hydroxy-6-hydroxymethyl-7,8-dihydropteridine diphosphate + 4-(β-D-ribofuranosyl)aminobenzene-5'-phosphate <-> 2 H(+) + diphosphate(3-) + 7,8-H2pterin-6-yl-methyl-4-(β-D-ribofuranosyl)aminobenzene 5'-phosphate  (intracellular)
   Genes: MetaCyc_GJER_3313_MONOMER

722. MNXR62071_i, EC 2.7.7.19
   ATP + messenger RNA <-> diphosphate(3-) + messenger RNA  (intracellular)
   Genes: MetaCyc_GJER_3289_MONOMER

723. MNXR63924_i, EC 2.4.1.-
   2 H(+) + diphosphate(3-) + AMP + glutamyl-queuosine at position 34 of a tRNAAsp <-> ATP + L-glutamate + queuosine at position 34 of a tRNAAsp  (intracellular)
   Genes: MetaCyc_GJER_3285_MONOMER

724. MNXR63001_i
   L-glutamate + N-acetylglutaminylglutamine amide <-> L-glutamine zwitterion + N-acetylglutaminylglutamine  (intracellular)
   Genes: MetaCyc_GJER_64_MONOMER or MetaCyc_GJER_2477_MONOMER

725. MNXR24870_i, EC 2.7.7.59
   diphosphate(3-) + a uridylylated PII protein <-> a PII protein + UTP (3-)  (intracellular)
   Genes: MetaCyc_GJER_1534_MONOMER

726. MNXR14429_i, EC 3.1.3.2, 3.6.1.29, 3.6.1.5
   H(+) + 2 H(+) + UMP(2-) + 2 phosphate <-> UTP (3-) + 2 H2O  (intracellular)

727. MNXR14612_i, EC 2.7.7.48, 2.7.7.6
   diphosphate(3-) + RNA <-> RNA + ribonucleoside triphosphate  (intracellular)
   Genes: MetaCyc_GJER_460_MONOMER or MetaCyc_GJER_778_MONOMER or MetaCyc_GJER_779_MONOMER or MetaCyc_GJER_810_MONOMER or MetaCyc_GJER_1032_MONOMER

728. MNXR17217_i, EC 2.7.7.56, 2.7.7.8
   RNA + ribonucleoside diphosphate <-> RNA + phosphate  (intracellular)
   Genes: MetaCyc_GJER_719_MONOMER or MetaCyc_GJER_463_MONOMER or MetaCyc_GJER_3301_MONOMER

729. ATP:nucleoside-diphosphate phosphotransferase, EC 2.7.4.6
   H(+) + ATP + ribonucleoside diphosphate <-> ribonucleoside triphosphate + ADP  (intracellular)
   Genes: MetaCyc_GJER_3030_MONOMER

730. NTP phosphohydrolase, EC 3.6.1.15, 3.6.4.13
   H2O + ribonucleoside triphosphate <-> 2 H(+) + ribonucleoside diphosphate + phosphate  (intracellular)
   Genes: MetaCyc_GJER_1577_MONOMER

731. MNXR61873_i, EC 3.1.1.29
   H2O + N-substituted aminoacyl-tRNA <-> an N-substituted amino acid + polynucleotide  (intracellular)
   Genes: MetaCyc_GJER_3185_MONOMER

732. ATP:protein phosphotransferase, EC 2.7.1.13, 2.7.11.1, 2.7.11.10, 2.7.11.11, 2.7.11.12, 2.7.11.13, 2.7.11.17, 2.7.11.21, 2.7.11.22, 2.7.11.24, 2.7.11.25, 2.7.11.30, 2.7.11.8, 2.7.11.9, 2.7.12.1, 2.7.12.2
   ATP + protein polypeptide chain <-> a phosphoprotein + ADP  (intracellular)
   Genes: MetaCyc_GJER_722_MONOMER or MetaCyc_GJER_1951_MONOMER or MetaCyc_GJER_2227_MONOMER or MetaCyc_GJER_2403_MONOMER or MetaCyc_GJER_3261_MONOMER or MetaCyc_GJER_3615_MONOMER or MetaCyc_GJER_3838_MONOMER or MetaCyc_GJER_3839_MONOMER or MetaCyc_GJER_3840_MONOMER or MetaCyc_GJER_3863_MONOMER

733. RXN-13991
   a 7,8-dihydroxy-long-chain acyl-[acp]: + dioxygen + a reduced flavodoxin <-> 7-oxoheptanoyl-[acyl-carrier-protein]: + an n-alkanal + 2 H2O + an oxidized flavodoxin  (intracellular)

734. RXN-13834
   acyl-[acyl-carrier protein] + 2 a reduced flavodoxin + 3 dioxygen <-> a pimelyl-[acp] + an n-alkanal + 2 an oxidized flavodoxin + 3 H2O + H(+)  (intracellular)

735. RXN-13836
   a 7-hydroxy-long-chain acyl-[acp]: + a reduced flavodoxin + dioxygen <-> a 7,8-dihydroxy-long-chain acyl-[acp]: + an oxidized flavodoxin + H2O  (intracellular)

736. RXN-13835
   acyl-[acyl-carrier protein] + a reduced flavodoxin + dioxygen <-> a 7-hydroxy-long-chain acyl-[acp]: + an oxidized flavodoxin + H2O  (intracellular)

737. L-phenylalanine,tetrahydrobiopterin:oxygen oxidoreductase(4-hydroxylating), EC 1.14.16.1
   5,6,7,8-tetrahydrobiopterin + dioxygen + L-phenylalanine <-> 4a-hydroxytetrahydrobiopterin + L-tyrosine zwitterion  (intracellular)
   Genes: MetaCyc_GJER_3557_MONOMER

738. R09996
   dioxygen + dinitrogen <-> 2 nitric oxide  (intracellular)

739. MNXR22275_i, EC 1.7.9.-
   H2O + 2 an oxidized pseudoazurin + dinitrogen oxide <-> 2 H(+) + a reduced pseudoazurin + 2 nitric oxide  (intracellular)
   Genes: MetaCyc_GJER_3516_MONOMER or MetaCyc_GJER_3517_MONOMER

740. D-Amino-acid:oxygen oxidoreductase (deaminating), EC 1.4.3.2, 1.4.3.3
   H2O + dioxygen + a D-amino acid <-> NH4(+) + hydrogen peroxide + a 2-oxocarboxylate  (intracellular)
   Genes: MetaCyc_GJER_2367_MONOMER

741. D-alanine:oxygen oxidoreductase (deaminating), EC 1.4.3.19, 1.4.3.3
   NH4(+) + hydrogen peroxide + pyruvate <-> D-alanine zwitterion + H2O + dioxygen  (intracellular)

742. MNXR21182_i
   4 H2O + 2 a peptidoglycan dimer (mycobacteria) <-> H(+) + a peptidoglycan with D,D cross-links (mycobacteria) + 4 D-alanine zwitterion + ω, mono-trans,octa-cis-decaprenyl diphosphate  (intracellular)

743. MNXR21372_i, EC 2.4.1.-
   H(+) + ω, mono-trans,octa-cis-decaprenyl diphosphate + a peptidoglycan dimer (mycobacteria) <-> 2 N-acetylglucosamine--N-acetylmuramyl-(pentapeptide) pyrophosphoryl-decaprenol  (intracellular)